# Nitrogen cycle - Cytobacillus spongiae
KEGG pathway cspg01310
Organism: Cytobacillus spongiae (Prokaryotes > Bacteria > Bacilli > Cytobacillus)
Projected from a reference pathway through KEGG orthologs, so not all of it need apply to this organism.
Class: Pathway map

[Dissimilatory nitrate reduction, nitrate => ammonia (module M00530, complete in this genome)]
1. Nitrate => Nitrite. Nitrite + Acceptor + H2O <=> Nitrate + Reduced acceptor (R00798, EC 1.7.99.-). Catalysed by assimilatory nitrate reductase catalytic subunit: LS684_09805; nitrate reductase (cytochrome): napA (LS684_11270); nitrate reductase (cytochrome), electron transfer subunit: LS684_11265. Alternatively: 2 Ferrocytochrome + Nitrate <=> 2 Ferricytochrome + Nitrite + H2O (R03071, EC 1.9.6.1). Catalysed by nitrate reductase (cytochrome): napA.
2. Nitrite => Ammonia. Ammonia + 2 H2O + 6 Ferricytochrome c <=> Nitrite + 6 Ferrocytochrome c + 6 H+ (R05712, EC 1.7.2.2). Catalysed by nitrite reductase (cytochrome c-552): LS684_16640; cytochrome c nitrite reductase small subunit: LS684_16645.

[Further reactions]
* Nitrous oxide => Nitrogen. Nitrogen + 2 Ferricytochrome c + H2O <=> Nitrous oxide + 2 Ferrocytochrome c + 2 H+ (R02804, EC 1.7.2.4). Catalysed by nitrous-oxide reductase: nosZ (LS684_03480).
* Nitrite => Ammonia. Ammonia + 2 H2O + 6 Oxidized ferredoxin <=> Nitrite + 6 Reduced ferredoxin + 6 H+ (R00790, EC 1.7.7.1). Catalysed by ferredoxin-nitrite reductase: LS684_22715.

[Modules complete in this genome]
* Assimilatory nitrate reduction, nitrate => ammonia (M00531)
* Dissimilatory nitrate reduction, nitrate => ammonia (M00530)
